One subsystem of AGORA2 Bacteroides uniformis CL03T00C23, a genome-scale metabolic model of Bacteroides uniformis CL03T00C23, version 2.01: 7 reactions and 63 genes.

- alpha-L-Fucoside + H2O ⇌ L-fucose + alcohol in the cytosol. alpha-L-fucoside fucohydrolase, encoded by WP_005834414.1 or HMPREF1072_RS03905 or WP_005836036.1 or HMPREF1072_RS03895.
- N-acetylneuraminate + GT1b ⇌ GQ1 + H2O in the cytosol. Acylneuraminyl hydrolase, encoded by HMPREF1072_RS04320 or HMPREF1072_RS05585 or HMPREF1072_RS02550 or HMPREF1072_RS01300 or HMPREF1072_RS06425 or WP_034522735.1 or HMPREF1072_RS05605 or WP_034523124.1 or WP_005833378.1 or HMPREF1072_RS07460 or HMPREF1072_RS11460 or HMPREF1072_RS06140 or HMPREF1072_RS05325 or HMPREF1072_RS01295 or bglX [WP_005831660.1] or HMPREF1072_RS08920 or QWU49_RS17520 [WP_005832495.1] or HMPREF1072_RS02920 or HMPREF1072_RS05580 or WP_051009008.1.
- N-acetylneuraminate + D-galactosyl-N-acylsphingosine + H+ ⇌ N-Acetylneuraminyl-Galactosylceramide + H2O in the cytosol. Acylneuraminyl hydrolase, encoded by WP_034522735.1 or HMPREF1072_RS05605 or HMPREF1072_RS06425 or HMPREF1072_RS05585 or HMPREF1072_RS01300 or HMPREF1072_RS02550 or HMPREF1072_RS04320 or HMPREF1072_RS11460 or HMPREF1072_RS07460 or WP_005833378.1 or WP_034523124.1 or HMPREF1072_RS08920 or bglX [WP_005831660.1] or HMPREF1072_RS01295 or HMPREF1072_RS05325 or HMPREF1072_RS06140 or WP_051009008.1 or HMPREF1072_RS05580 or HMPREF1072_RS02920 or QWU49_RS17520 [WP_005832495.1].
- beta-D-Mannoside + H2O ⇌ D-Mannose + ROH in the cytosol. beta-D-mannoside mannohydrolase, encoded by QWU49_RS17540 [WP_005831673.1] or HMPREF1072_RS01320.
- D-Glucoside + H2O ⇌ D-glucose + ROH in the cytosol. D-Glucoside glucohydrolase (EC 3.2.1.20, 3.2.1.22), encoded by QWU49_RS17540 [WP_005831673.1] or HMPREF1072_RS01320.
- ganglioside GM1 + H2O ⇌ N-Acetyl-D-galactosaminyl-1,4-beta-N-acetylneuraminyl-2,3-alpha-D- galactosyl-1,4-beta-D-glucosylceramide + D-Galactose in the cytosol. D-Galactosyl-N-acetyl-D-galactosaminyl-(N-acetylneuraminyl)-D- galactosyl-D-glucosylceramide galactohydrolase, encoded by HMPREF1072_RS08845 or HMPREF1072_RS06315 or HMPREF1072_RS04305 or HMPREF1072_RS08790 or WP_005835745.1 or HMPREF1072_RS04315 or HMPREF1072_RS06075 or HMPREF1072_RS02810 or HMPREF1072_RS13360 or HMPREF1072_RS10320 or HMPREF1072_RS04315 [WP_034522819.1] or HMPREF1072_RS08795 or WP_005834634.1 or HMPREF1072_RS10675 or HMPREF1072_RS03890 or HMPREF1072_RS06490 or HMPREF1072_RS04310 or HMPREF1072_RS08445 or HMPREF1072_RS06010 or WP_005833941.1 or HMPREF1072_RS08070 or HMPREF1072_RS08430 or WP_005833261.1 or HMPREF1072_RS08785 or HMPREF1072_RS10330 or HMPREF1072_RS06105 or HMPREF1072_RS16950 or HMPREF1072_RS09590 or HMPREF1072_RS05330 or WP_005833249.1 or WP_005834528.1 or HMPREF1072_RS06115 or WP_005833915.1 or HMPREF1072_RS03840 or WP_005834802.1 or HMPREF1072_RS07465.
- D-Galactosyl-1,4-beta-D-glucosyl-R + UDP-D-galactose(2-) ⇌ D-Galactosyl-1,3-beta-D-galactosyl-1,4-beta-D-glucosyl-R + H+ + UDP in the cytosol. UDP-alpha-D-galactose:D-galactosyl-(1->4)-beta-D-glucosyl-R 3-beta-galactosyltransferase, encoded by WP_005835179.1 or HMPREF1072_RS10955.

Subsystem: N-glycan degradation